Inositol phosphate metabolism - Agrobacterium sp. CGMCC 11546
KEGG pathway agrc00562
Organism: Agrobacterium sp. CGMCC 11546 (Prokaryotes > Bacteria > Alphaproteobacteria > Agrobacterium)
Projected from a reference pathway through KEGG orthologs, so not all of it need apply to this organism.
Only part of this genome's gene assignments is listed here.
Class: Metabolism > Carbohydrate metabolism

[Reactions]
  1D-myo-Inositol 3-phosphate => myo-Inositol. 1D-myo-Inositol 3-phosphate + H2O <=> myo-Inositol + Orthophosphate (R01187, EC 3.1.3.25). Catalysed by myo-inositol-1(or 4)-monophosphatase: GSF67_02105.
  Inositol 1-phosphate => myo-Inositol. Inositol 1-phosphate + H2O <=> myo-Inositol + Orthophosphate (R01185, EC 3.1.3.25). Catalysed by myo-inositol-1(or 4)-monophosphatase: GSF67_02105.
  myo-Inositol <=> 2,4,6/3,5-Pentahydroxycyclohexanone. myo-Inositol + NAD+ <=> 2,4,6/3,5-Pentahydroxycyclohexanone + NADH + H+ (R01183, EC 1.1.1.18). Catalysed by myo-inositol 2-dehydrogenase / D-chiro-inositol 1-dehydrogenase: GSF67_16715.
  2-Deoxy-5-keto-D-gluconic acid => 2-Deoxy-5-keto-D-gluconic acid 6-phosphate. 2-Deoxy-5-keto-D-gluconic acid + ATP <=> 2-Deoxy-5-keto-D-gluconic acid 6-phosphate + ADP (R05661, EC 2.7.1.92). Catalysed by 5-dehydro-2-deoxygluconokinase: iolC (GSF67_16925).
  3-Oxopropanoate => Acetyl-CoA. 3-Oxopropanoate + CoA + NAD+ <=> Acetyl-CoA + CO2 + NADH + H+ (R00705, EC 1.2.1.18, 1.2.1.27). Catalysed by malonate-semialdehyde dehydrogenase (acetylating) / methylmalonate-semialdehyde dehydrogenase: mmsA (GSF67_14820).
  3-Oxopropanoate => Acetyl-CoA. 3-Oxopropanoate + CoA + NADP+ <=> Acetyl-CoA + CO2 + NADPH + H+ (R00706, EC 1.2.1.18). Catalysed by malonate-semialdehyde dehydrogenase (acetylating) / methylmalonate-semialdehyde dehydrogenase: mmsA.
  Glycerone phosphate => D-Glyceraldehyde 3-phosphate. D-Glyceraldehyde 3-phosphate <=> Glycerone phosphate (R01015, EC 5.3.1.1). Catalysed by triosephosphate isomerase (TIM): GSF67_06990.
  myo-Inositol 4-phosphate => myo-Inositol. myo-Inositol 4-phosphate + H2O <=> myo-Inositol + Orthophosphate (R01186, EC 3.1.3.25). Catalysed by myo-inositol-1(or 4)-monophosphatase: GSF67_02105.
  1D-chiro-Inositol <=> 1-Keto-D-chiro-inositol. 1D-chiro-Inositol + NAD+ <=> 1-Keto-D-chiro-inositol + NADH + H+ (R09951, EC 1.1.1.369). Catalysed by myo-inositol 2-dehydrogenase / D-chiro-inositol 1-dehydrogenase: GSF67_16715.
